Nitrogen metabolism in Turicibacter sanguinis
Subsystem of 154288.73 (emmamglass/ProbioticsAndWomensHealth), a genome-scale metabolic model of Turicibacter sanguinis. It holds 6 reactions and 17 genes.
The model file names no subsystems; reactions are grouped by the subsystem or pathway that their identifiers have in BiGG, VMH, KEGG or MetaCyc, so a group may be only a fragment of its pathway.
Identifiers like tsg:HLK68_03735 are KEGG genes, often of other species, which seem to stand in for this genome's matching genes.

1. ATP:carbamate phosphotransferase (rxn01016_c), EC 2.7.2.2
   Carbamate + ATP <=> ADP + Carbamoylphosphate  (cytosol)
   Genes: tsg:HLK68_03735 or tsg:HLK68_03730 or haxi:HAALTHF_04080n

2. ethylnitronate:oxygen 2-oxidoreductase (nitrite-forming) (rxn14250_c), EC 1.13.12.16
   Ethylnitronate + FMNH2 + O2 + H+ <=> H2O + FMN + Acetaldehyde + Nitrite  (cytosol)
   Genes: abut:Ami103574_14870 or tsg:HLK68_06450

3. ammonium-hydroxide:NADP+ oxidoreductase (rxn14028_c), EC 1.7.1.4
   Nitrite + 3 NADH + 4 H+ => NH4OH + H2O + 3 NAD  (cytosol)
   Genes: hya:HY04AAS1_0978 or tma:TM0754 or prot:BTA34_08880 or ctyk:CTK_C27930 or cbf:CLI_1428 or ttm:Tthe_1030

4. Nitrite:ferredoxin oxidoreductase (rxn05894_c), EC 1.7.7.2
   H2O + Nitrite + 2 Oxidizedferredoxin <=> Nitrate + 3 H+ + 2 Reducedferredoxin  (cytosol)
   Genes: mrub:DEO27_012155

5. reduced ferredoxin:dinitrogen oxidoreductase (ATP-hydrolysing) (rxn06874_c), EC 1.18.6.1
   N2 + 16 H2O + 16 ATP + 8 Reducedferredoxin <=> 16 ADP + 16 Phosphate + 2 NH3 + 6 H+ + 8 Oxidizedferredoxin + H2  (cytosol)
   Genes: ava:Ava_4029 or aoe:Clos_0309 or ccb:Clocel_2833 or tsg:HLK68_07465

6. Hydroxylamine Reductase (Nadh) (rxn27936_c), EC 1.7.1.10, 1.7.99.1
   Hydroxylamine + NADH + 2 H+ => H2O + NAD + NH3  (cytosol)
   Genes: tsg:HLK68_13620